Murein Recycling in an organism or community that the file does not name
Subsystem of SRR9222316.asm1 (Gibbons-Lab/2021_microbiome_course_data), a genome-scale metabolic model of an organism or community that the file does not name. It holds 15 reactions and 14 genes.
The model file names no subsystems; reactions are grouped by the subsystem or pathway that their identifiers have in BiGG, VMH, KEGG or MetaCyc, so a group may be only a fragment of its pathway.

reaction | equation | compartment | EC | gene rule | PMID
N-acetylglucosamine kinase | N-Acetyl-D-glucosamine + ATP → N-Acetyl-D-glucosamine 6-phosphate + ADP + H+ | cytosol | 2.7.1.59 | k141_12_17 or k141_44_58 or k141_76_98 | -
Murein D,D-endopeptidase (murein4px4px4p) (periplasm) | H2O + Three disacharide linked murein units (tetrapeptide crosslinked tetrapeptide (A2pm->D-ala) & tetrapeptide corsslinked tetrapeptide (A2pm->D-ala)) (middle of chain) → Three disacharide linked murein units (tetrapeptide crosslinked tetrapeptide (A2pm->D-ala), one uncrosslinked tetrapaptide) (middle of chain) | periplasm | - | - | -
Murein lytic transglycosylase (murein4px4p4p) (periplasm) | Three disacharide linked murein units (tetrapeptide crosslinked tetrapeptide (A2pm->D-ala), one uncrosslinked tetrapaptide) (middle of chain) → N-Acetyl-D-glucosamine(anhydrous)N-Acetylmuramyl-tetrapeptide + Two disacharide linked murein units, tetrapeptide corsslinked tetrapeptide (A2pm->D-ala) (middle of chain) | periplasm | - | k141_57_111 or k141_57_151 | -
N-Acetyl-D-glucosamine(anhydrous)N-Acetylmuramyl-tetrapeptide amidase (periplasm) | N-Acetyl-D-glucosamine(anhydrous)N-Acetylmuramyl-tetrapeptide + H2O → L-alanine-D-glutamate-meso-2,6-diaminoheptanedioate-D-alanine + N-Acetyl-D-glucosamine(anhydrous)N-Acetylmuramic acid | periplasm | - | k141_76_209 | -
Tetrapeptide (LalaDgluMdapDala) transport via ABC system (periplasm) | L-alanine-D-glutamate-meso-2,6-diaminoheptanedioate-D-alanine [periplasm] + ATP [cytosol] + H2O [cytosol] → L-alanine-D-glutamate-meso-2,6-diaminoheptanedioate-D-alanine [cytosol] + ADP [cytosol] + H+ [cytosol] + Phosphate [cytosol] | several | - | k141_57_159 or (k141_57_159 and k141_67_165) or (k141_67_167 and k141_67_168) or (k141_67_163 and k141_67_167 and k141_67_168) or (k141_67_167 and k141_67_168 and k141_74_51) | -
UDP-N-acetylmuramate:L-alanyl-gamma-D-glutamyl-meso-diaminopimelate-D-alanine ligase | L-alanine-D-glutamate-meso-2,6-diaminoheptanedioate-D-alanine + ATP + UDP-N-acetylmuramate → ADP + H+ + Phosphate + UDP-N-acetylmuramoyl-L-alanyl-D-gamma-glutamyl-meso-2,6-diaminopimelate-D-alanine | cytosol | - | k141_44_61 or k141_57_109 | -
UDP-N-acetylmuramoyl-L-alanyl-D-gamma-glutamyl-meso-2,6-diaminopimelate-D-alanine L,D-carboxypeptidase | H2O + UDP-N-acetylmuramoyl-L-alanyl-D-gamma-glutamyl-meso-2,6-diaminopimelate-D-alanine → D-Alanine + UDP-N-acetylmuramoyl-L-alanyl-D-gamma-glutamyl-meso-2,6-diaminopimelate | cytosol | - | - | -
Murein D,D-endopeptidase (murein4px4p) (periplasm) | H2O + Two disacharide linked murein units, tetrapeptide corsslinked tetrapeptide (A2pm->D-ala) (middle of chain) → Two linked disacharide tetrapeptide murein units (uncrosslinked, middle of chain) | periplasm | - | - | -
Murein lytic transglycosylase (murein4p4p) (periplasm) | Two linked disacharide tetrapeptide murein units (uncrosslinked, middle of chain) → 2 N-Acetyl-D-glucosamine(anhydrous)N-Acetylmuramyl-tetrapeptide | periplasm | - | k141_57_111 or k141_57_151 | -
Murein L,D-endopeptidase (murein5px3p) (periplasm) | H2O + Two disacharide linked murein units, pentapeptide corsslinked tripeptide (A2pm->A2pm) (middle of chain) → Two linked disacharide pentapeptide and tripeptide murein units (uncrosslinked, middle of chain) | periplasm | - | - | -
Murein lytic transglycosylase (murein4p3p) (periplasm) | Two linked disacharide tetrapeptide and tripeptide murein units (uncrosslinked, middle of chain) → N-Acetyl-D-glucosamine(anhydrous)N-Acetylmuramyl-tripeptide + N-Acetyl-D-glucosamine(anhydrous)N-Acetylmuramyl-tetrapeptide | periplasm | - | k141_57_111 or k141_57_151 | -
N-Acetyl-D-glucosamine(anhydrous)N-Acetylmuramyl-tripeptide amidase (periplasm) | N-Acetyl-D-glucosamine(anhydrous)N-Acetylmuramyl-tripeptide + H2O → L-alanine-D-glutamate-meso-2,6-diaminoheptanedioate + N-Acetyl-D-glucosamine(anhydrous)N-Acetylmuramic acid | periplasm | - | k141_76_209 | -
Tripeptide (LalaDgluMdap) transport via ABC system (periplasm) | L-alanine-D-glutamate-meso-2,6-diaminoheptanedioate [periplasm] + ATP [cytosol] + H2O [cytosol] → L-alanine-D-glutamate-meso-2,6-diaminoheptanedioate [cytosol] + ADP [cytosol] + H+ [cytosol] + Phosphate [cytosol] | several | - | k141_57_159 or (k141_57_159 and k141_67_165) or (k141_67_167 and k141_67_168) or (k141_67_167 and k141_67_168 and k141_74_51) | -
UDP-N-acetylmuramate:L-alanyl-gamma-D-glutamyl-meso-diaminopimelate ligase | L-alanine-D-glutamate-meso-2,6-diaminoheptanedioate + ATP + UDP-N-acetylmuramate → ADP + H+ + Phosphate + UDP-N-acetylmuramoyl-L-alanyl-D-gamma-glutamyl-meso-2,6-diaminopimelate | cytosol | - | k141_44_61 or k141_57_109 | -
Murein lytic transglycosylase (murein3p3p) (periplasm) | Two linked disacharide tripeptide murein units (uncrosslinked, middle of chain) → 2 N-Acetyl-D-glucosamine(anhydrous)N-Acetylmuramyl-tripeptide | periplasm | - | k141_57_111 or k141_57_151 | -

Genes: k141_57_159, k141_67_165, k141_67_167, k141_67_168, k141_74_51, k141_67_163, k141_12_17, k141_44_58, k141_76_98, k141_76_209, k141_57_111, k141_57_151, k141_44_61, k141_57_109